# Metabolic pathways - Acinetobacter haemolyticus (part 3 of 7)
KEGG pathway ahl01100
Organism: Acinetobacter haemolyticus (Prokaryotes > Bacteria > other Gammaproteobacteria > Acinetobacter)
Projected from a reference pathway through KEGG orthologs, so not all of it need apply to this organism.

## Pyrimidine deoxyribonucleotide biosynthesis, UDP => dTTP (module M00938, complete in this genome)
4) dUMP <=> dTMP. dUMP + 5,10-Methylenetetrahydrofolate <=> Dihydrofolate + dTMP (R02101, EC 2.1.1.45). Catalysed by thymidylate synthase: AHTJS_14135.
5) dTMP <=> dTDP. ATP + dTMP <=> ADP + dTDP (R02094, EC 2.7.4.9). Catalysed by dTMP kinase: AHTJS_04855.
6) dTDP <=> dTTP. ATP + dTDP <=> ADP + dTTP (R02093, EC 2.7.4.6). Catalysed by nucleoside-diphosphate kinase: AHTJS_02790.

## Guanine ribonucleotide biosynthesis, IMP => GDP,GTP (module M00050, complete in this genome)
1) IMP <=> Xanthosine 5'-phosphate. IMP + NAD+ + H2O <=> Xanthosine 5'-phosphate + NADH + H+ (R01130, EC 1.1.1.205). Catalysed by IMP dehydrogenase: AHTJS_00790.
2) Xanthosine 5'-phosphate <=> GMP. ATP + Xanthosine 5'-phosphate + Ammonia <=> AMP + Diphosphate + GMP (R01230, EC 6.3.5.2). Catalysed by GMP synthase (glutamine-hydrolysing): AHTJS_09680, AHTJS_16155. Alternatively: ATP + Xanthosine 5'-phosphate + L-Glutamine + H2O <=> AMP + Diphosphate + GMP + L-Glutamate (R01231, EC 6.3.5.2). Catalysed by GMP synthase (glutamine-hydrolysing): AHTJS_09680, AHTJS_16155.
3) GMP <=> GDP. ATP + GMP <=> ADP + GDP (R00332, EC 2.7.4.8). Catalysed by guanylate kinase: AHTJS_01585.
4) GDP <=> GTP. ATP + GDP <=> ADP + GTP (R00330, EC 2.7.4.6). Catalysed by nucleoside-diphosphate kinase: AHTJS_02790.

## Pyrimidine ribonucleotide biosynthesis, UMP => UDP/UTP,CDP/CTP (module M00052, complete in this genome)
1) UMP <=> UDP. ATP + UMP <=> ADP + UDP (R00158, EC 2.7.4.22). Catalysed by uridylate kinase: AHTJS_07400.
2) UDP <=> UTP. ATP + UDP <=> ADP + UTP (R00156, EC 2.7.4.6). Catalysed by nucleoside-diphosphate kinase: AHTJS_02790.
3) UTP <=> CTP. ATP + UTP + Ammonia <=> ADP + Orthophosphate + CTP (R00571, EC 6.3.4.2). Catalysed by CTP synthase: AHTJS_08285. Alternatively: ATP + UTP + L-Glutamine + H2O <=> ADP + Orthophosphate + CTP + L-Glutamate (R00573, EC 6.3.4.2). Catalysed by CTP synthase: AHTJS_08285.
4) CTP <=> CDP. ATP + CDP <=> ADP + CTP (R00570, EC 2.7.4.6). Catalysed by nucleoside-diphosphate kinase: AHTJS_02790.

## Ectoine biosynthesis, aspartate => ectoine (module M00033, complete in this genome)
1) L-Aspartate <=> 4-Phospho-L-aspartate. Reaction R00480 (AHTJS_09915), as in step 1 of module M00016.
2) 4-Phospho-L-aspartate <=> L-Aspartate 4-semialdehyde. Reaction R02291 (AHTJS_14280), as in step 2 of module M00016.
3) L-Aspartate 4-semialdehyde <=> L-2,4-Diaminobutanoate. L-Glutamate + L-Aspartate 4-semialdehyde <=> 2-Oxoglutarate + L-2,4-Diaminobutanoate (R06977, EC 2.6.1.76). Catalysed by diaminobutyrate-2-oxoglutarate transaminase: AHTJS_11005, AHTJS_13335.
4) L-2,4-Diaminobutanoate <=> N(gamma)-Acetyldiaminobutyrate. L-2,4-Diaminobutanoate + Acetyl-CoA <=> N(gamma)-Acetyldiaminobutyrate + CoA (R06978, EC 2.3.1.178). Catalysed by L-2,4-diaminobutyric acid acetyltransferase: AHTJS_13340.
5) N(gamma)-Acetyldiaminobutyrate <=> Ectoine. N(gamma)-Acetyldiaminobutyrate <=> H2O + Ectoine (R06979, EC 4.2.1.108). Catalysed by L-ectoine synthase: ectC (AHTJS_13330).

## Pantothenate biosynthesis, valine/L-aspartate => pantothenate (module M00119, complete in this genome)
1) L-Valine <=> 3-Methyl-2-oxobutanoic acid. Reaction R01214 (AHTJS_02895), as in step 5 of module M00019.
2) 3-Methyl-2-oxobutanoic acid <=> 2-Dehydropantoate. 5,10-Methylenetetrahydrofolate + 3-Methyl-2-oxobutanoic acid + H2O <=> Tetrahydrofolate + 2-Dehydropantoate (R01226, EC 2.1.2.11). Catalysed by 3-methyl-2-oxobutanoate hydroxymethyltransferase: AHTJS_13200.
3) 2-Dehydropantoate <=> (R)-Pantoate. (R)-Pantoate + NADP+ <=> 2-Dehydropantoate + NADPH + H+ (R02472, EC 1.1.1.169). Catalysed by 2-dehydropantoate 2-reductase: AHTJS_08155.
4) New starting compound: L-Aspartate <=> beta-Alanine. L-Aspartate <=> beta-Alanine + CO2 (R00489, EC 4.1.1.11). Catalysed by aspartate 1-decarboxylase: AHTJS_12155.
5) (R)-Pantoate + beta-Alanine <=> Pantothenate. ATP + (R)-Pantoate + beta-Alanine <=> AMP + Diphosphate + Pantothenate (R02473, EC 6.3.2.1). Catalysed by pantoate--beta-alanine ligase: AHTJS_13195.

## Pentose phosphate pathway, non-oxidative phase, fructose-6P => ribose-5P (module M00007, complete in this genome)
1) D-Fructose 6-phosphate + D-Glyceraldehyde 3-phosphate <=> D-Erythrose 4-phosphate + D-Xylulose 5-phosphate (R01067, EC 2.2.1.1). Catalysed by transketolase: AHTJS_06995.
2) D-Erythrose 4-phosphate + D-Fructose 6-phosphate <=> Sedoheptulose 7-phosphate + D-Glyceraldehyde 3-phosphate. Sedoheptulose 7-phosphate + D-Glyceraldehyde 3-phosphate <=> D-Erythrose 4-phosphate + D-Fructose 6-phosphate (R08575, EC 2.2.1.2). Catalysed by transaldolase: AHTJS_06625.
3) Sedoheptulose 7-phosphate + D-Glyceraldehyde 3-phosphate <=> D-Ribose 5-phosphate + D-Xylulose 5-phosphate (R01641, EC 2.2.1.1). Catalysed by transketolase: AHTJS_06995.
4) D-Xylulose 5-phosphate <=> D-Ribulose 5-phosphate. D-Ribulose 5-phosphate <=> D-Xylulose 5-phosphate (R01529, EC 5.1.3.1). Catalysed by ribulose-phosphate 3-epimerase: AHTJS_12815.
5) D-Ribulose 5-phosphate <=> D-Ribose 5-phosphate. D-Ribose 5-phosphate <=> D-Ribulose 5-phosphate (R01056, EC 5.3.1.6). Catalysed by ribose 5-phosphate isomerase A: AHTJS_08380.

## Coenzyme A biosynthesis, pantothenate => CoA (module M00120, complete in this genome)
1) Pantothenate <=> D-4'-Phosphopantothenate. ATP + Pantothenate <=> ADP + D-4'-Phosphopantothenate (R03018, EC 2.7.1.33). Catalysed by type III pantothenate kinase: AHTJS_12345.
2) D-4'-Phosphopantothenate <=> (R)-4'-Phosphopantothenoyl-L-cysteine. CTP + D-4'-Phosphopantothenate + L-Cysteine <=> CMP + Diphosphate + (R)-4'-Phosphopantothenoyl-L-cysteine (R04231, EC 6.3.2.5). Catalysed by phosphopantothenoylcysteine decarboxylase / phosphopantothenate---cysteine ligase: AHTJS_13930.
3) (R)-4'-Phosphopantothenoyl-L-cysteine <=> Pantetheine 4'-phosphate. (R)-4'-Phosphopantothenoyl-L-cysteine <=> Pantetheine 4'-phosphate + CO2 (R03269, EC 4.1.1.36). Catalysed by phosphopantothenoylcysteine decarboxylase / phosphopantothenate---cysteine ligase: AHTJS_13930.
4) Pantetheine 4'-phosphate <=> Dephospho-CoA. ATP + Pantetheine 4'-phosphate <=> Diphosphate + Dephospho-CoA (R03035, EC 2.7.7.3). Catalysed by pantetheine-phosphate adenylyltransferase: AHTJS_12050.
5) Dephospho-CoA <=> CoA. ATP + Dephospho-CoA <=> ADP + CoA (R00130, EC 2.7.1.24). Catalysed by dephospho-CoA kinase: AHTJS_14865.

## Biotin biosynthesis, pimeloyl-ACP/CoA => biotin (module M00123, complete in this genome)
1) Pimeloyl-[acyl-carrier protein] <=> 8-Amino-7-oxononanoate. Pimeloyl-[acyl-carrier protein] + L-Alanine <=> 8-Amino-7-oxononanoate + Acyl-carrier protein + CO2 (R10124, EC 2.3.1.47). Catalysed by 8-amino-7-oxononanoate synthase: AHTJS_12280.
2) New starting compound: Pimeloyl-CoA <=> 8-Amino-7-oxononanoate. Pimeloyl-CoA + L-Alanine <=> 8-Amino-7-oxononanoate + CoA + CO2 (R03210, EC 2.3.1.47). Catalysed by 8-amino-7-oxononanoate synthase: AHTJS_12280.
3) 8-Amino-7-oxononanoate <=> 7,8-Diaminononanoate. S-Adenosyl-L-methionine + 8-Amino-7-oxononanoate <=> S-Adenosyl-4-methylthio-2-oxobutanoate + 7,8-Diaminononanoate (R03231, EC 2.6.1.62). Catalysed by adenosylmethionine---8-amino-7-oxononanoate aminotransferase: AHTJS_12285.
4) 7,8-Diaminononanoate <=> Dethiobiotin. ATP + 7,8-Diaminononanoate + CO2 <=> ADP + Orthophosphate + Dethiobiotin (R03182, EC 6.3.3.3). Catalysed by dethiobiotin synthetase: AHTJS_12270.
5) Dethiobiotin <=> Biotin. Dethiobiotin + Sulfur donor + 2 S-Adenosyl-L-methionine + 2 e- + 2 H+ <=> Biotin + 2 L-Methionine + 2 5'-Deoxyadenosine (R01078, EC 2.8.1.6). Catalysed by biotin synthase: AHTJS_09080.

## Arginine succinyltransferase pathway, arginine => glutamate (module M00879, complete in this genome)
1) L-Arginine <=> N2-Succinyl-L-arginine. Succinyl-CoA + L-Arginine <=> CoA + N2-Succinyl-L-arginine (R00832, EC 2.3.1.109). Catalysed by arginine N-succinyltransferase: AHTJS_11700.
2) N2-Succinyl-L-arginine <=> N2-Succinyl-L-ornithine. N2-Succinyl-L-arginine + 2 H2O <=> N2-Succinyl-L-ornithine + CO2 + 2 Ammonia (R04189, EC 3.5.3.23). Catalysed by succinylarginine dihydrolase: AHTJS_11690.
3) N2-Succinyl-L-ornithine <=> N-Succinyl-L-glutamate 5-semialdehyde. N2-Succinyl-L-ornithine + 2-Oxoglutarate <=> N-Succinyl-L-glutamate 5-semialdehyde + L-Glutamate (R04217, EC 2.6.1.81). Catalysed by succinylornithine aminotransferase: AHTJS_11705.
4) N-Succinyl-L-glutamate 5-semialdehyde <=> N-Succinyl-L-glutamate. N-Succinyl-L-glutamate 5-semialdehyde + NAD+ + H2O <=> N-Succinyl-L-glutamate + NADH + H+ (R05049, EC 1.2.1.71). Catalysed by succinylglutamic semialdehyde dehydrogenase: AHTJS_11695.
5) N-Succinyl-L-glutamate <=> L-Glutamate. N-Succinyl-L-glutamate + H2O <=> L-Glutamate + Succinate (R00411, EC 3.5.1.96). Catalysed by succinylglutamate desuccinylase: AHTJS_11685.

## Adenine ribonucleotide biosynthesis, IMP => ADP,ATP (module M00049, complete in this genome)
1) IMP <=> N6-(1,2-Dicarboxyethyl)-AMP. GTP + IMP + L-Aspartate <=> GDP + Orthophosphate + N6-(1,2-Dicarboxyethyl)-AMP (R01135, EC 6.3.4.4). Catalysed by adenylosuccinate synthase: AHTJS_09890.
2) N6-(1,2-Dicarboxyethyl)-AMP <=> AMP. N6-(1,2-Dicarboxyethyl)-AMP <=> Fumarate + AMP (R01083, EC 4.3.2.2). Catalysed by adenylosuccinate lyase: AHTJS_05530.
3) AMP <=> ADP. ATP + AMP <=> 2 ADP (R00127, EC 2.7.4.3). Catalysed by adenylate kinase: AHTJS_10925.
4) ADP <=> ATP. ATP + NDP <=> ADP + Nucleoside triphosphate (R00331, EC 2.7.4.6). Catalysed by nucleoside-diphosphate kinase: AHTJS_02790.

## CMP-KDO biosynthesis, ribulose-5P => CMP-KDO (module M00063, complete in this genome)
1) D-Ribulose 5-phosphate <=> D-Arabinose 5-phosphate. D-Arabinose 5-phosphate <=> D-Ribulose 5-phosphate (R01530, EC 5.3.1.13). Catalysed by arabinose-5-phosphate isomerase: AHTJS_05145.
2) D-Arabinose 5-phosphate <=> 3-Deoxy-D-manno-octulosonate 8-phosphate. 3-Deoxy-D-manno-octulosonate 8-phosphate + Orthophosphate <=> Phosphoenolpyruvate + D-Arabinose 5-phosphate + H2O (R03254, EC 2.5.1.55). Catalysed by 2-dehydro-3-deoxyphosphooctonate aldolase (KDO 8-P synthase): AHTJS_08280.
3) 3-Deoxy-D-manno-octulosonate 8-phosphate <=> 3-Deoxy-D-manno-octulosonate. 3-Deoxy-D-manno-octulosonate 8-phosphate + H2O <=> 3-Deoxy-D-manno-octulosonate + Orthophosphate (R03350, EC 3.1.3.45). Catalysed by 3-deoxy-D-manno-octulosonate 8-phosphate phosphatase (KDO 8-P phosphatase): AHTJS_05150.
4) 3-Deoxy-D-manno-octulosonate <=> CMP-3-deoxy-D-manno-octulosonate. CTP + 3-Deoxy-D-manno-octulosonate <=> Diphosphate + CMP-3-deoxy-D-manno-octulosonate (R03351, EC 2.7.7.38). Catalysed by 3-deoxy-manno-octulosonate cytidylyltransferase (CMP-KDO synthetase): AHTJS_08710.

## Leucine biosynthesis, 2-oxoisovalerate => 2-oxoisocaproate (module M00432, complete in this genome)
1) 3-Methyl-2-oxobutanoic acid + Acetyl-CoA <=> alpha-Isopropylmalate. alpha-Isopropylmalate + CoA <=> Acetyl-CoA + 3-Methyl-2-oxobutanoic acid + H2O (R01213, EC 2.3.3.13). Catalysed by 2-isopropylmalate synthase: AHTJS_02450.
2) alpha-Isopropylmalate => (2R,3S)-3-Isopropylmalate. alpha-Isopropylmalate <=> 2-Isopropylmaleate + H2O (R03968, EC 4.2.1.33). Catalysed by 3-isopropylmalate/(R)-2-methylmalate dehydratase large subunit: AHTJS_14335; 3-isopropylmalate/(R)-2-methylmalate dehydratase small subunit: AHTJS_14330. Then: (2R,3S)-3-Isopropylmalate <=> 2-Isopropylmaleate + H2O (R04001, EC 4.2.1.33). Catalysed by 3-isopropylmalate/(R)-2-methylmalate dehydratase large subunit: AHTJS_14335; 3-isopropylmalate/(R)-2-methylmalate dehydratase small subunit: AHTJS_14330.
3) (2R,3S)-3-Isopropylmalate <=> 4-Methyl-2-oxopentanoate. (2R,3S)-3-Isopropylmalate + NAD+ <=> (2S)-2-Isopropyl-3-oxosuccinate + NADH + H+ (R04426, EC 1.1.1.85). Catalysed by 3-isopropylmalate dehydrogenase: AHTJS_14320. Then: 4-Methyl-2-oxopentanoate + CO2 <=> (2S)-2-Isopropyl-3-oxosuccinate (R01652). Non-enzymatic.

## Lipoic acid biosynthesis, plants and bacteria, octanoyl-ACP => dihydrolipoyl-E2/H (module M00881, complete in this genome)
1) Octanoyl-[acp] <=> [Lipoyl-carrier protein E2]-N6-octanoyl-L-lysine. Octanoyl-[acp] + Lipoyl-carrier protein E2 <=> [Lipoyl-carrier protein E2]-N6-octanoyl-L-lysine + Acyl-carrier protein (R12427, EC 2.3.1.181). Catalysed by lipoyl(octanoyl) transferase: AHTJS_03940.
2) [Lipoyl-carrier protein E2]-N6-octanoyl-L-lysine <=> Enzyme N6-(dihydrolipoyl)lysine. [Lipoyl-carrier protein E2]-N6-octanoyl-L-lysine + [Fe-S] cluster scaffold protein carrying a [4Fe-4S]2+ cluster + 2 S-Adenosyl-L-methionine + 2 Reduced [2Fe-2S] ferredoxin + 8 H+ <=> Enzyme N6-(dihydrolipoyl)lysine + [Fe-S] cluster scaffold protein + 2 Hydrogen sulfide + 4 Fe2+ + 2 L-Methionine + 2 5'-Deoxyadenosine + 2 Oxidized [2Fe-2S] ferredoxin (R12423, EC 2.8.1.8). Catalysed by lipoyl synthase: AHTJS_09580.
3) From the substrate of step 1: Octanoyl-[acp] <=> [Glycine cleavage system H]-N6-octanoyl-L-lysine. Octanoyl-[acp] + Glycine cleavage system H <=> [Glycine cleavage system H]-N6-octanoyl-L-lysine + Acyl-carrier protein (R12428, EC 2.3.1.181). Catalysed by lipoyl(octanoyl) transferase: AHTJS_03940.
4) [Glycine cleavage system H]-N6-octanoyl-L-lysine <=> Dihydrolipoylprotein. [Glycine cleavage system H]-N6-octanoyl-L-lysine + [Fe-S] cluster scaffold protein carrying a [4Fe-4S]2+ cluster + 2 S-Adenosyl-L-methionine + 2 Reduced [2Fe-2S] ferredoxin + 8 H+ <=> Dihydrolipoylprotein + [Fe-S] cluster scaffold protein + 2 Hydrogen sulfide + 4 Fe2+ + 2 L-Methionine + 2 5'-Deoxyadenosine + 2 Oxidized [2Fe-2S] ferredoxin (R12424, EC 2.8.1.8). Catalysed by lipoyl synthase: AHTJS_09580.

## UDP-L-FucNAc biosynthesis, UDP-GlcNAc => UDP-L-FucNAc (module M00923, complete in this genome)
1) UDP-N-acetyl-alpha-D-glucosamine <=> UDP-2-acetamido-2,6-dideoxy-beta-L-arabino-hexos-4-ulose. UDP-N-acetyl-alpha-D-glucosamine <=> UDP-2-acetamido-2,6-dideoxy-beta-L-arabino-hexos-4-ulose + H2O (R09697, EC 4.2.1.115). Catalysed by UDP-N-acetylglucosamine 4,6-dehydratase: AHTJS_16410.
2) UDP-2-acetamido-2,6-dideoxy-beta-L-arabino-hexos-4-ulose <=> UDP-2-acetamido-2,6-dideoxy-beta-L-lyxo-4-hexulose (R12553, EC 1.1.1.367). Catalysed by UDP-2-acetamido-2,6-beta-L-arabino-hexul-4-ose reductase: AHTJS_16405.
3) UDP-2-acetamido-2,6-dideoxy-beta-L-lyxo-4-hexulose <=> UDP-2-acetamido-2,6-dideoxy-beta-L-talose. UDP-2-acetamido-2,6-dideoxy-beta-L-lyxo-4-hexulose + NADPH + H+ <=> UDP-2-acetamido-2,6-dideoxy-beta-L-talose + NADP+ (R12552, EC 1.1.1.367). Catalysed by UDP-2-acetamido-2,6-beta-L-arabino-hexul-4-ose reductase: AHTJS_16405.
4) UDP-2-acetamido-2,6-dideoxy-beta-L-talose <=> UDP-N-acetyl-beta-L-fucosamine (R10676, EC 5.1.3.28). Catalysed by UDP-N-acetyl-L-fucosamine synthase: AHTJS_16400.

## UDP-MurNAc biosynthesis, anhMurNAc => UDP-MurNAc (module M00996, complete in this genome)
1) 1,6-Anhydro-N-acetyl-beta-muramate <=> N-Acetylmuramic acid 6-phosphate. ATP + 1,6-Anhydro-N-acetyl-beta-muramate + H2O <=> ADP + N-Acetylmuramic acid 6-phosphate (R12755, EC 2.7.1.170). Catalysed by anhydro-N-acetylmuramic acid kinase: AHTJS_00070.
2) N-Acetylmuramic acid 6-phosphate <=> N-Acetylmuramate. N-Acetylmuramic acid 6-phosphate + H2O <=> N-Acetylmuramate + Orthophosphate (R11785, EC 3.1.3.105). Catalysed by N-acetyl-D-muramate 6-phosphate phosphatase: AHTJS_16535.
3) N-Acetylmuramate <=> N-Acetylmuramic acid alpha-1-phosphate. N-Acetylmuramate + ATP <=> N-Acetylmuramic acid alpha-1-phosphate + ADP (R11024, EC 2.7.1.221). Catalysed by N-acetylmuramate 1-kinase: AHTJS_08755.
4) N-Acetylmuramic acid alpha-1-phosphate <=> UDP-N-acetylmuramate. N-Acetylmuramic acid alpha-1-phosphate + UTP <=> UDP-N-acetylmuramate + Diphosphate (R11025, EC 2.7.7.99). Catalysed by N-acetyl-alpha-D-muramate 1-phosphate uridylyltransferase: AHTJS_08750.

## Serine biosynthesis, glycerate-3P => serine (module M00020, complete in this genome)
1) 3-Phospho-D-glycerate <=> 3-Phosphonooxypyruvate. 3-Phospho-D-glycerate + NAD+ <=> 3-Phosphonooxypyruvate + NADH + H+ (R01513, EC 1.1.1.95). Catalysed by D-3-phosphoglycerate dehydrogenase / 2-oxoglutarate reductase: AHTJS_01710.
2) 3-Phosphonooxypyruvate <=> O-Phospho-L-serine. O-Phospho-L-serine + 2-Oxoglutarate <=> 3-Phosphonooxypyruvate + L-Glutamate (R04173, EC 2.6.1.52). Catalysed by phosphoserine aminotransferase: AHTJS_04515.
3) O-Phospho-L-serine <=> L-Serine. O-Phospho-L-serine + H2O <=> L-Serine + Orthophosphate (R00582, EC 3.1.3.3). Catalysed by phosphoserine phosphatase: AHTJS_00425; phosphoserine / homoserine phosphotransferase: AHTJS_03620.

## Phenylalanine biosynthesis, chorismate => phenylpyruvate => phenylalanine (module M00024, complete in this genome)
1) Chorismate <=> Prephenate (R01715, EC 5.4.99.5). Catalysed by chorismate mutase / prephenate dehydratase: AHTJS_09170.
2) Prephenate <=> Phenylpyruvate. Prephenate <=> Phenylpyruvate + H2O + CO2 (R01373, EC 4.2.1.51). Catalysed by chorismate mutase / prephenate dehydratase: AHTJS_09170.
3) Phenylpyruvate <=> L-Phenylalanine. L-Phenylalanine + 2-Oxoglutarate <=> Phenylpyruvate + L-Glutamate (R00694, EC 2.6.1.1, 2.6.1.57, 2.6.1.9). Catalysed by aspartate aminotransferase: AHTJS_04945; histidinol-phosphate aminotransferase: AHTJS_12900; aromatic-amino-acid transaminase: AHTJS_12645, AHTJS_16340.

## Tyrosine biosynthesis, chorismate => arogenate => tyrosine (module M00040, complete in this genome)
1) Chorismate <=> Prephenate. Reaction R01715 (AHTJS_09170), as in step 1 of module M00024.
2) Prephenate <=> L-Arogenate. Oxaloacetate + L-Arogenate <=> L-Aspartate + Prephenate (R01731, EC 2.6.1.57). Catalysed by aromatic-amino-acid transaminase: AHTJS_12645, AHTJS_16340.
3) L-Arogenate <=> L-Tyrosine. L-Arogenate + NAD+ <=> L-Tyrosine + CO2 + NADH + H+ (R00732, EC 1.3.1.43). Catalysed by cyclohexadieny/prephenate dehydrogenase / 3-phosphoshikimate 1-carboxyvinyltransferase: AHTJS_09165.

## Proline biosynthesis, glutamate => proline (module M00015, complete in this genome)
1) L-Glutamate <=> L-Glutamyl 5-phosphate. ATP + L-Glutamate <=> ADP + L-Glutamyl 5-phosphate (R00239, EC 2.7.2.11). Catalysed by glutamate 5-kinase: AHTJS_05025.
2) L-Glutamyl 5-phosphate <=> L-Glutamate 5-semialdehyde. L-Glutamate 5-semialdehyde + Orthophosphate + NADP+ <=> L-Glutamyl 5-phosphate + NADPH + H+ (R03313, EC 1.2.1.41). Catalysed by glutamate-5-semialdehyde dehydrogenase: AHTJS_02530.
3) L-Glutamate 5-semialdehyde <=> (S)-1-Pyrroline-5-carboxylate. L-Glutamate 5-semialdehyde <=> (S)-1-Pyrroline-5-carboxylate + H2O (R03314). Non-enzymatic.
4) (S)-1-Pyrroline-5-carboxylate <=> L-Proline. L-Proline + NADP+ <=> (S)-1-Pyrroline-5-carboxylate + NADPH + H+ (R01251, EC 1.5.1.2). Catalysed by pyrroline-5-carboxylate reductase: AHTJS_13035.

## Betaine biosynthesis, choline => betaine (module M00555, complete in this genome)
1) Choline <=> Betaine aldehyde. Choline + Acceptor <=> Betaine aldehyde + Reduced acceptor (R01025, EC 1.1.99.1). Catalysed by choline dehydrogenase: AHTJS_12710.
2) Betaine aldehyde <=> Betaine. Betaine aldehyde + NAD+ + H2O <=> Betaine + NADH + 2 H+ (R02565, EC 1.2.1.8). Catalysed by betaine-aldehyde dehydrogenase: AHTJS_12705. Alternatively: Betaine aldehyde + NADP+ + H2O <=> Betaine + NADPH + 2 H+ (R02566, EC 1.2.1.8). Catalysed by betaine-aldehyde dehydrogenase: AHTJS_12705.

## Phosphatidylethanolamine (PE) biosynthesis, PA => PS => PE (module M00093, complete in this genome)
1) Phosphatidate <=> CDP-diacylglycerol. CTP + Phosphatidate <=> Diphosphate + CDP-diacylglycerol (R01799, EC 2.7.7.41). Catalysed by phosphatidate cytidylyltransferase: AHTJS_07415.
2) CDP-diacylglycerol <=> Phosphatidylserine. CDP-diacylglycerol + L-Serine <=> CMP + Phosphatidylserine (R01800, EC 2.7.8.8). Catalysed by CDP-diacylglycerol---serine O-phosphatidyltransferase: AHTJS_14045.
3) Phosphatidylserine <=> Phosphatidylethanolamine. Phosphatidylserine <=> Phosphatidylethanolamine + CO2 (R02055, EC 4.1.1.65). Catalysed by phosphatidylserine decarboxylase: AHTJS_00455.

## Arginine biosynthesis, ornithine => arginine (module M00844, complete in this genome)
1) Carbamoyl phosphate + L-Ornithine <=> L-Citrulline. Carbamoyl phosphate + L-Ornithine <=> Orthophosphate + L-Citrulline (R01398, EC 2.1.3.3). Catalysed by ornithine carbamoyltransferase: AHTJS_07375.
2) L-Citrulline + L-Aspartate <=> N-(L-Arginino)succinate. ATP + L-Citrulline + L-Aspartate <=> AMP + Diphosphate + N-(L-Arginino)succinate (R01954, EC 6.3.4.5). Catalysed by argininosuccinate synthase: AHTJS_06065.
3) N-(L-Arginino)succinate <=> L-Arginine + Fumarate. N-(L-Arginino)succinate <=> Fumarate + L-Arginine (R01086, EC 4.3.2.1). Catalysed by argininosuccinate lyase: AHTJS_15195.

## Cysteine biosynthesis, serine => cysteine (module M00021, complete in this genome)
1) L-Serine <=> O-Acetyl-L-serine. L-Serine + Acetyl-CoA <=> O-Acetyl-L-serine + CoA (R00586, EC 2.3.1.30). Catalysed by serine O-acetyltransferase: AHTJS_08990.
2) O-Acetyl-L-serine + Hydrogen sulfide <=> L-Cysteine. O-Acetyl-L-serine + Hydrogen sulfide <=> L-Cysteine + Acetate (R00897, EC 2.5.1.47). Catalysed by cysteine synthase: AHTJS_15830.

## Glutathione biosynthesis, glutamate => glutathione (module M00118, complete in this genome)
1) L-Glutamate <=> gamma-L-Glutamyl-L-cysteine. ATP + L-Glutamate + L-Cysteine <=> ADP + Orthophosphate + gamma-L-Glutamyl-L-cysteine (R00894, EC 6.3.2.2). Catalysed by glutamate---cysteine ligase: AHTJS_00540.
2) gamma-L-Glutamyl-L-cysteine <=> Glutathione. ATP + gamma-L-Glutamyl-L-cysteine + Glycine <=> ADP + Orthophosphate + Glutathione (R00497, EC 6.3.2.3). Catalysed by glutathione synthase: AHTJS_00705.

## Phosphate acetyltransferase-acetate kinase pathway, acetyl-CoA => acetate (module M00579, complete in this genome)
1) Acetyl-CoA <=> Acetyl phosphate. Acetyl-CoA + Orthophosphate <=> CoA + Acetyl phosphate (R00230, EC 2.3.1.8). Catalysed by phosphate acetyltransferase: AHTJS_02520.
2) Acetyl phosphate <=> Acetate. ATP + Acetate <=> ADP + Acetyl phosphate (R00315, EC 2.7.2.1). Catalysed by acetate kinase: AHTJS_02525.

## Proline degradation, proline => glutamate (module M00970, complete in this genome)
1) L-Proline <=> (S)-1-Pyrroline-5-carboxylate. L-Proline + Quinone <=> (S)-1-Pyrroline-5-carboxylate + Hydroquinone (R01253, EC 1.5.5.2). Catalysed by RHH-type transcriptional regulator, proline utilization regulon repressor / proline dehydrogenase / delta 1-pyrroline-5-carboxylate dehydrogenase: putA (AHTJS_07050).
2) (S)-1-Pyrroline-5-carboxylate <=> L-Glutamate 5-semialdehyde. L-Glutamate 5-semialdehyde <=> (S)-1-Pyrroline-5-carboxylate + H2O (R03314). Non-enzymatic.
3) L-Glutamate 5-semialdehyde <=> L-Glutamate. L-Glutamate 5-semialdehyde + NADP+ + H2O <=> L-Glutamate + NADPH + H+ (R13148, EC 1.2.1.88). Catalysed by RHH-type transcriptional regulator, proline utilization regulon repressor / proline dehydrogenase / delta 1-pyrroline-5-carboxylate dehydrogenase: putA.

## KDO2-lipid A biosynthesis, Raetz pathway, LpxL-LpxM type (module M00060, partly present)
1) UDP-N-acetyl-alpha-D-glucosamine <=> UDP-3-O-(3-hydroxytetradecanoyl)-N-acetylglucosamine. (3R)-3-Hydroxytetradecanoyl-[acyl-carrier protein] + UDP-N-acetyl-alpha-D-glucosamine <=> Acyl-carrier protein + UDP-3-O-(3-hydroxytetradecanoyl)-N-acetylglucosamine (R04567, EC 2.3.1.129). Catalysed by UDP-N-acetylglucosamine acyltransferase: AHTJS_07450.
2) UDP-3-O-(3-hydroxytetradecanoyl)-N-acetylglucosamine <=> UDP-3-O-(3-hydroxytetradecanoyl)-D-glucosamine. UDP-3-O-(3-hydroxytetradecanoyl)-N-acetylglucosamine + H2O <=> UDP-3-O-(3-hydroxytetradecanoyl)-D-glucosamine + Acetate (R04587, EC 3.5.1.108). Catalysed by UDP-3-O-[3-hydroxymyristoyl] N-acetylglucosamine deacetylase: AHTJS_00740.
3) UDP-3-O-(3-hydroxytetradecanoyl)-D-glucosamine <=> UDP-2,3-bis(3-hydroxytetradecanoyl)glucosamine. UDP-3-O-(3-hydroxytetradecanoyl)-D-glucosamine + (3R)-3-Hydroxytetradecanoyl-[acyl-carrier protein] <=> UDP-2,3-bis(3-hydroxytetradecanoyl)glucosamine + Acyl-carrier protein (R04550, EC 2.3.1.191). Catalysed by UDP-3-O-[3-hydroxymyristoyl] glucosamine N-acyltransferase: AHTJS_07440.
4) UDP-2,3-bis(3-hydroxytetradecanoyl)glucosamine <=> Lipid X. UDP-2,3-bis(3-hydroxytetradecanoyl)glucosamine + H2O <=> UMP + Lipid X (R04549, EC 3.6.1.54). Catalysed by UDP-2,3-diacylglucosamine hydrolase: AHTJS_09695.
5) UDP-2,3-bis(3-hydroxytetradecanoyl)glucosamine + Lipid X <=> Lipid A disaccharide. UDP-2,3-bis(3-hydroxytetradecanoyl)glucosamine + Lipid X <=> UDP + Lipid A disaccharide (R04606, EC 2.4.1.182). Catalysed by lipid-A-disaccharide synthase: AHTJS_07610.
6) Lipid A disaccharide <=> 2,3,2'3'-Tetrakis(3-hydroxytetradecanoyl)-D-glucosaminyl-1,6-beta-D-glucosamine 1,4'-bisphosphate. ATP + Lipid A disaccharide <=> ADP + 2,3,2'3'-Tetrakis(3-hydroxytetradecanoyl)-D-glucosaminyl-1,6-beta-D-glucosamine 1,4'-bisphosphate (R04657, EC 2.7.1.130). Catalysed by tetraacyldisaccharide 4'-kinase: AHTJS_08715.
7) 2,3,2'3'-Tetrakis(3-hydroxytetradecanoyl)-D-glucosaminyl-1,6-beta-D-glucosamine 1,4'-bisphosphate <=> 3-Deoxy-D-manno-octulosonyl-lipid IV(A). 2,3,2'3'-Tetrakis(3-hydroxytetradecanoyl)-D-glucosaminyl-1,6-beta-D-glucosamine 1,4'-bisphosphate + CMP-3-deoxy-D-manno-octulosonate <=> 3-Deoxy-D-manno-octulosonyl-lipid IV(A) + CMP (R04658, EC 2.4.99.12). Catalysed by 3-deoxy-D-manno-octulosonic-acid transferase: AHTJS_00835.
8) 3-Deoxy-D-manno-octulosonyl-lipid IV(A) <=> KDO2-lipid IVA. 3-Deoxy-D-manno-octulosonyl-lipid IV(A) + CMP-3-deoxy-D-manno-octulosonate <=> KDO2-lipid IVA + CMP (R05074, EC 2.4.99.13). Catalysed by 3-deoxy-D-manno-octulosonic-acid transferase: AHTJS_00835.
9) KDO2-lipid IVA <=> Lauroyl-KDO2-lipid IV(A). Dodecanoyl-[acyl-carrier protein] + KDO2-lipid IVA <=> Lauroyl-KDO2-lipid IV(A) + Acyl-carrier protein (R05146, EC 2.3.1.241). Catalysed by Kdo2-lipid IVA lauroyltransferase/acyltransferase: AHTJS_02960, AHTJS_04555, AHTJS_06475, AHTJS_14270.
10) Lauroyl-KDO2-lipid IV(A) <=> KDO2-lipid A. Reaction R05075. No gene is listed for this step.

## Reductive citrate cycle (Arnon-Buchanan cycle) (module M00173, partly present)
1) Acetyl-CoA <=> Pyruvate. Reaction R01196 or R10866. No gene is listed for this step.
2) Pyruvate <=> Phosphoenolpyruvate. ATP + Pyruvate + H2O <=> AMP + Phosphoenolpyruvate + Orthophosphate (R00199, EC 2.7.9.2). Catalysed by pyruvate, water dikinase: AHTJS_09790.
3) Phosphoenolpyruvate <=> Oxaloacetate. Orthophosphate + Oxaloacetate <=> H2O + Phosphoenolpyruvate + CO2 (R00345, EC 4.1.1.31). Catalysed by phosphoenolpyruvate carboxylase: AHTJS_00180.
4) Oxaloacetate <=> (S)-Malate. Reaction R00342 (AHTJS_14070), as in step 10 of module M00009.
5) (S)-Malate <=> Fumarate. Reaction R01082 (AHTJS_02500, AHTJS_07345), as in step 9 of module M00009.
6) Fumarate <=> Succinate. Reaction R02164 (AHTJS_04015, sdhB, AHTJS_04005, AHTJS_04010), as in step 8 of module M00009.
7) Succinate <=> Succinyl-CoA. Reaction R00405 (AHTJS_04050, AHTJS_04045), as in step 7 of module M00009.
8) Succinyl-CoA <=> 2-Oxoglutarate. Reaction R01197. No gene is listed for this step.
9) 2-Oxoglutarate <=> Isocitrate. Reaction R00267 (AHTJS_11130, AHTJS_11140), as in step 3 of module M00009.
10) Isocitrate <=> cis-Aconitate. Reaction R01900 (AHTJS_09405), as in step 2 of module M00009.
11) cis-Aconitate <=> Citrate. Reaction R01325 (AHTJS_09405), as in step 2 of module M00009.
12) Citrate <=> (3S)-Citryl-CoA. Reaction R01322. No gene is listed for this step.
13) (3S)-Citryl-CoA <=> Oxaloacetate + Acetyl-CoA. Reaction R00354. No gene is listed for this step.

## Riboflavin biosynthesis, plants and bacteria, GTP => riboflavin/FMN/FAD (module M00125, partly present)
1) GTP <=> 2,5-Diamino-6-(5-phospho-D-ribosylamino)pyrimidin-4(3H)-one. GTP + 4 H2O <=> Formate + 2,5-Diamino-6-(5-phospho-D-ribosylamino)pyrimidin-4(3H)-one + 2 Orthophosphate (R00425, EC 3.5.4.25). Catalysed by GTP cyclohydrolase II: AHTJS_01915; 3,4-dihydroxy 2-butanone 4-phosphate synthase / GTP cyclohydrolase II: AHTJS_00415.
2) 2,5-Diamino-6-(5-phospho-D-ribosylamino)pyrimidin-4(3H)-one <=> 5-Amino-6-(5'-phosphoribosylamino)uracil. 2,5-Diamino-6-(5-phospho-D-ribosylamino)pyrimidin-4(3H)-one + H2O <=> 5-Amino-6-(5'-phosphoribosylamino)uracil + Ammonia (R03459, EC 3.5.4.26). Catalysed by diaminohydroxyphosphoribosylaminopyrimidine deaminase / 5-amino-6-(5-phosphoribosylamino)uracil reductase: AHTJS_15380.
3) 5-Amino-6-(5'-phosphoribosylamino)uracil <=> 5-Amino-6-(5'-phospho-D-ribitylamino)uracil. 5-Amino-6-(5'-phospho-D-ribitylamino)uracil + NADP+ <=> 5-Amino-6-(5'-phosphoribosylamino)uracil + NADPH + H+ (R03458, EC 1.1.1.193). Catalysed by diaminohydroxyphosphoribosylaminopyrimidine deaminase / 5-amino-6-(5-phosphoribosylamino)uracil reductase: AHTJS_15380.
4) 5-Amino-6-(5'-phospho-D-ribitylamino)uracil <=> 5-Amino-6-(1-D-ribitylamino)uracil. Reaction R07280. No gene is listed for this step.
5) New starting compound: D-Ribulose 5-phosphate <=> L-3,4-Dihydroxybutan-2-one 4-phosphate. D-Ribulose 5-phosphate <=> L-3,4-Dihydroxybutan-2-one 4-phosphate + Formate (R07281, EC 4.1.99.12). Catalysed by 3,4-dihydroxy 2-butanone 4-phosphate synthase: AHTJS_12175; 3,4-dihydroxy 2-butanone 4-phosphate synthase / GTP cyclohydrolase II: AHTJS_00415.
6) 5-Amino-6-(1-D-ribitylamino)uracil + L-3,4-Dihydroxybutan-2-one 4-phosphate <=> 6,7-Dimethyl-8-(D-ribityl)lumazine. 5-Amino-6-(1-D-ribitylamino)uracil + L-3,4-Dihydroxybutan-2-one 4-phosphate <=> 6,7-Dimethyl-8-(D-ribityl)lumazine + 2 H2O + Orthophosphate (R04457, EC 2.5.1.78). Catalysed by 6,7-dimethyl-8-ribityllumazine synthase: AHTJS_00410.
7) 6,7-Dimethyl-8-(D-ribityl)lumazine <=> Riboflavin. 2 6,7-Dimethyl-8-(D-ribityl)lumazine <=> Riboflavin + 5-Amino-6-(1-D-ribitylamino)uracil (R00066, EC 2.5.1.9). Catalysed by riboflavin synthase: AHTJS_15360.
8) Riboflavin <=> FMN. ATP + Riboflavin <=> ADP + FMN (R00549, EC 2.7.1.26). Catalysed by riboflavin kinase / FMN adenylyltransferase: AHTJS_16625.
9) FMN <=> FAD. ATP + FMN <=> Diphosphate + FAD (R00161, EC 2.7.7.2). Catalysed by riboflavin kinase / FMN adenylyltransferase: AHTJS_16625.

## Ubiquinone biosynthesis, prokaryotes, chorismate (+ polyprenyl-PP) => ubiquinol (module M00117, partly present)
1) Chorismate <=> 4-Hydroxybenzoate. 4-Hydroxybenzoate + Pyruvate <=> Chorismate (R01302, EC 4.1.3.40). Catalysed by chorismate lyase: AHTJS_10195.
2) 4-Hydroxybenzoate + all-trans-Polyprenyl diphosphate <=> 4-Hydroxy-3-polyprenylbenzoate. all-trans-Polyprenyl diphosphate + 4-Hydroxybenzoate <=> 4-Hydroxy-3-polyprenylbenzoate + Diphosphate (R05000, EC 2.5.1.39). Catalysed by 4-hydroxybenzoate polyprenyltransferase: AHTJS_10190.
3) 4-Hydroxy-3-polyprenylbenzoate <=> 2-Polyprenylphenol. Reaction R04985. No gene is listed for this step.
